Organism: Bos taurus
Category: Metabolic
Propagated by homology from PW035921

## Description
A triglyceride (TG, triacylglycerol, TAG, or triacylglyceride) is an ester derived from glycerol and three fatty acids. Triglycerides are the main constituents of body fat in humans and other animals, as well as vegetable fat. They are also present in the blood to enable the bidirectional transference of adipose fat and blood glucose from the liver, and are a major component of human skin oils. (Wikipedia) De novo biosynthesis of triglycerides is also known as the phosphatidic acid pathway, and it is mainly associated with the liver and adipose tissue. All membrane-localized enzymes are coloured dark green in the image. First, dihydroxyacetone phosphate (or glycerone phosphate) from glycolysis is used by the cytosolic enzyme glycerol-3-phosphate dehydrogenase [NAD(+)] to synthesize sn-glycerol 3-phosphate. Second, the mitochondrial outer membrane enzyme glycerol-3-phosphate acyltransferase esterifies an acyl-group to the sn-1 position of sn-glycerol 3-phosphate to form 1-acyl-sn-glycerol 3-phosphate (lysophosphatidic acid or LPA). The next three steps are localized to the endoplasmic reticulum membrane. The enzyme 1-acyl-sn-glycerol-3-phosphate acyltransferase converts LPA into phosphatidic acid (1,2-diacyl-sn-glycerol 3-phosphate) by esterifying an acyl-group to the sn-2 position of the glycerol backbone. Next, magnesium-dependent phosphatidate phosphatase catalyzes the conversion of phosphatidic acid into diacylglycerol. Last, the enzyme diacylglycerol O-acyltransferase synthesizes triacylglycerol from diacylglycerol and a fatty acyl-CoA.

## Reactions among these elements
1. Dihydroxyacetone phosphate + NADH => Glycerol 3-phosphate + NAD; catalyst: Glycerol-3-phosphate dehydrogenase [NAD(+)], cytoplasmic (GPD1)
2. Dihomo-γ-Linolenoyl-CoA + Glycerol 3-phosphate => Coenzyme A + LysoPA(20:3(8Z,11Z,14Z)/0:0); catalyst: Glycerol-3-phosphate acyltransferase (GNPAT)
3. LysoPA(20:3(8Z,11Z,14Z)/0:0) + cis-Vaccenoyl-CoA => Coenzyme A + PA(20:3(8Z,11Z,14Z)/18:1(11Z)); catalyst: 1-Acyl-sn-glycerol-3-phosphate acyltransferase
4. PA(20:3(8Z,11Z,14Z)/18:1(11Z)) + Water => DG(20:3(8Z,11Z,14Z)/18:1(11Z)/0:0) + Phosphate; catalyst: Phosphatidate phosphatase
5. DG(20:3(8Z,11Z,14Z)/18:1(11Z)/0:0) + Clupanodonoyl-CoA => TG(20:3(8Z,11Z,14Z)/18:1(11Z)/22:5(7Z,10Z,13Z,16Z,19Z)) + Coenzyme A; catalyst: Diacylglycerol O-acyltransferase

## Proteins
Glycerol-3-phosphate dehydrogenase [NAD(+)], cytoplasmic (GPD1, Q5EA88)

## Metabolites
cis-Vaccenoyl-CoA; Clupanodonoyl-CoA; Coenzyme A; DG(20:3(8Z,11Z,14Z)/18:1(11Z)/0:0); Dihomo-γ-Linolenoyl-CoA; Dihydroxyacetone phosphate; Glycerol 3-phosphate; Hydrogen Ion; LysoPA(20:3(8Z,11Z,14Z)/0:0); NAD; NADH; PA(20:3(8Z,11Z,14Z)/18:1(11Z)); Phosphate; TG(20:3(8Z,11Z,14Z)/18:1(11Z)/22:5(7Z,10Z,13Z,16Z,19Z)); Water

Pathway: De Novo Triacylglycerol Biosynthesis TG(20:3(8Z,11Z,14Z)/18:1(11Z)/22:5(7Z,10Z,13Z,16Z,19Z)) (PW162252)